Path2Models BMID000000141200: Histidine metabolism
Organism: Methanosarcina barkeri (strain Fusaro / DSM 804)
11 reactions and 12 genes.
The model assigns no subsystems; reactions are grouped by the KEGG pathway of their KEGG reaction, so a group may be only a fragment of its pathway. Arrows are two-way because the pipeline did not curate directions.

- ATP + 5-phosphoribosyl diphosphate ⇌ diphosphate(3-) + 1-(5-phospho-D-ribosyl)-ATP in the intracellular. 1-(5-phospho-D-ribosyl)-ATP:diphosphate phospho-alpha-D-ribosyl-transferase (EC 2.4.2.17), encoded by Mbar_A1312. KEGG R01071.
- H(+) + diphosphate(3-) + 1-(5-phosphoribosyl)-5'-AMP ⇌ 1-(5-phospho-D-ribosyl)-ATP + H2O in the intracellular. Phosphoribosyl-ATP pyrophosphohydrolase (EC 3.6.1.31), encoded by Mbar_A2166. KEGG R04035.
- 3-(imidazol-4-yl)-2-oxopropyl phosphate(2-) + L-glutamate ⇌ L-histidinol phosphate(1-) + 2-oxoglutarate in the intracellular. 5-Amino-2-oxopentanoate:2-oxoglutarate aminotransferase (EC 2.6.1.9), encoded by Mbar_A0872. KEGG R03243.
- 3-(imidazol-4-yl)-2-oxopropyl phosphate(2-) + H2O ⇌ D-erythro-1-(imidazol-4-yl)glycerol 3-phosphate(2-) in the intracellular. D-erythro-1-(Imidazol-4-yl)glycerol 3-phosphate hydro-lyase (EC 4.2.1.19), encoded by Mbar_A1310. KEGG R03457.
- H(+) + D-erythro-1-(imidazol-4-yl)glycerol 3-phosphate(2-) + 5-amino-1-(5-phospho-D-ribosyl)imidazole-4-carboxamide(2-) + L-glutamate ⇌ 5-[(5-phospho-1-deoxy-D-ribulos-1-ylimino)methylamino]-1-(5-phospho-D-ribosyl)imidazole-4-carboxamide + L-glutamine zwitterion in the intracellular. R04558 (EC 2.4.2.-, 4.1.3.-), encoded by Mbar_A1514 or Mbar_A3476. KEGG R04558.
- 1-(5-phospho-D-ribosyl)-5-[(5-phospho-D-ribosylamino)methylideneamino]imidazole-4-carboxamide(4-) ⇌ 5-[(5-phospho-1-deoxy-D-ribulos-1-ylimino)methylamino]-1-(5-phospho-D-ribosyl)imidazole-4-carboxamide in the intracellular. N-(5'-Phospho-D-ribosylformimino)-5-amino-1- (5''-phospho-D-ribosyl)-4-imidazolecarboxamide ketol-isomerase (EC 5.3.1.16), encoded by Mbar_A1100 or Mbar_A1311. KEGG R04640.
- 1-(5-phospho-D-ribosyl)-5-[(5-phospho-D-ribosylamino)methylideneamino]imidazole-4-carboxamide(4-) ⇌ 1-(5-phosphoribosyl)-5'-AMP + H2O in the intracellular. 1-(5-phospho-D-ribosyl)-AMP 1,6-hydrolase (EC 3.5.4.19), encoded by Mbar_A3654. KEGG R04037.
- H(+) + S-adenosyl-L-homocysteine + N(pros)-methyl-L-histidine ⇌ L-histidine zwitterion + S-adenosyl-L-methionine in the intracellular. S-adenosyl-L-methionine:L-histidine N-methyltransferase (EC 2.1.1.-), encoded by Mbar_A2033. KEGG R01159.
- H2O + L-histidinal + NAD(+) ⇌ 2 H(+) + NADH(2-) + L-histidine zwitterion in the intracellular. L-histidinal:NAD+ oxidoreductase (EC 1.1.1.23), encoded by Mbar_A3507. KEGG R01163.
- 2 H(+) + NADH(2-) + imidazole-4-acetate ⇌ imidazole-4-acetaldehyde + H2O + NAD(+) in the intracellular. Imidazole acetaldehyde:NAD+ oxidoreductase (EC 1.2.1.3), encoded by Mbar_A2387. KEGG R04065.
- H(+) + NADH(2-) + L-histidinal ⇌ L-histidinol(1+) + NAD(+) in the intracellular. L-Histidinol:NAD+ oxidoreductase (EC 1.1.1.23), encoded by Mbar_A3507. KEGG R03012.

Genes: Mbar_A2387, Mbar_A1312, Mbar_A3507, Mbar_A0872, Mbar_A1310, Mbar_A1100, Mbar_A1311, Mbar_A3654, Mbar_A2166, Mbar_A1514, Mbar_A3476, Mbar_A2033